Cardiolipin Biosynthesis CL(a-13:0/i-14:0/i-15:0/i-20:0)[rac] (PW591933)

Organism: Bos taurus
Category: Metabolic
Propagated by homology from PW398360

Description:
Cardiolipin (CL) is an important component of the inner mitochondrial membrane where it constitutes about 20% of the total lipid composition. It is essential for the optimal function of numerous enzymes that are involved in mitochondrial energy metabolism (Wikipedia). Cardiolipin biosynthesis occurs mainly in the mitochondria, but there also exists an alternative synthesis route for CDP-diacylglycerol that takes place in the endoplasmic reticulum. This second route may supplement this pathway. All membrane-localized enzymes are coloured dark green in the image. First, dihydroxyacetone phosphate (or glycerone phosphate) from glycolysis is used by the cytosolic enzyme glycerol-3-phosphate dehydrogenase [NAD(+)] to synthesize sn-glycerol 3-phosphate. Second, the mitochondrial outer membrane enzyme glycerol-3-phosphate acyltransferase esterifies an acyl-group to the sn-1 position of sn-glycerol 3-phosphate to form 1-acyl-sn-glycerol 3-phosphate (lysophosphatidic acid or LPA). Third, the enzyme 1-acyl-sn-glycerol-3-phosphate acyltransferase converts LPA into phosphatidic acid (PA or 1,2-diacyl-sn-glycerol 3-phosphate) by esterifying an acyl-group to the sn-2 position of the glycerol backbone. PA is then transferred to the inner mitochondrial membrane to continue cardiolipin synthesis. Fourth, magnesium-dependent phosphatidate cytidylyltransferase catalyzes the conversion of PA into CDP-diacylglycerol. Fifth, CDP-diacylglycerol--glycerol-3-phosphate 3-phosphatidyltransferase synthesizes phosphatidylglycerophosphate (PGP). Sixth, phosphatidylglycerophosphatase and protein-tyrosine phosphatase dephosphorylates PGP to form phosphatidylglycerol (PG). Last, cardiolipin synthase catalyzes the synthesis of cardiolipin by transferring a phosphatidyl group from a second CDP-diacylglycerol to PG. It requires a divalent metal cation cofactor.

Reactions among these elements:
1. Dihydroxyacetone phosphate + NADH => Glycerol 3-phosphate + NAD; catalysed by Glycerol-3-phosphate dehydrogenase [NAD(+)], cytoplasmic (GPD1)
2. Anteisotridecanoyl-CoA + Glycerol 3-phosphate => Coenzyme A + LysoPA(a-13:0/0:0); catalysed by Glycerol-3-phosphate acyltransferase
3. LysoPA(a-13:0/0:0) + Isotetradecanoyl-CoA => PA(a-13:0/i-14:0) + Coenzyme A; catalysed by 1-Acyl-sn-glycerol-3-phosphate acyltransferase epsilon
4. Cytidine triphosphate + PA(a-13:0/i-14:0) => Pyrophosphate + CDP-DG(a-13:0/i-14:0); catalysed by Phosphatidate cytidylyltransferase 2
5. CDP-DG(a-13:0/i-14:0) + Glycerol 3-phosphate => PGP(a-13:0/i-14:0) + Cytidine monophosphate; catalysed by CDP-diacylglycerol--glycerol-3-phosphate 3-phosphatidyltransferase, mitochondrial

Proteins:
Glycerol-3-phosphate dehydrogenase [NAD(+)], cytoplasmic (GPD1, Q5EA88); Glycerol-3-phosphate dehydrogenase [NAD(+)], cytoplasmic (GPD1, Q2HJE6); Phosphatidate cytidylyltransferase 2 (CDS2, A0JNC1); CDP-diacylglycerol--glycerol-3-phosphate 3-phosphatidyltransferase, mitochondrial (PGS1, Q2KJ28); Glycerol-3-phosphate acyltransferase; 1-Acyl-sn-glycerol-3-phosphate acyltransferase epsilon; Phosphatidylglycerophosphatase and protein-tyrosine phosphatase 1; Cardiolipin synthase

Genes in the diagram:
GPAM, AGPAT4, PTPMT1, CRLS1

Metabolites:
Anteisotridecanoyl-CoA; CDP-DG(a-13:0/i-14:0); CDP-DG(i-15:0/i-20:0); Coenzyme A; Cytidine monophosphate; Cytidine triphosphate; Dihydroxyacetone phosphate; Glycerol 3-phosphate; Hydrogen Ion; Isotetradecanoyl-CoA; LysoPA(a-13:0/0:0); NAD; NADH; PA(a-13:0/i-14:0); PG(16:0/16:0); PGP(a-13:0/i-14:0); Phosphate; Pyrophosphate; Water